Pathway: beta-Alanine metabolism - Massilia sp. YMA4
KEGG pathway masy00410
Organism: Massilia sp. YMA4 (Prokaryotes > Bacteria > Betaproteobacteria > Massilia)
Derived from the reference map by orthology, which does not show that the pathway is active here.
Class: Metabolism > Metabolism of other amino acids

Pyrimidine degradation, uracil => beta-alanine, thymine => 3-aminoisobutanoate (module M00046, complete in this genome):
1. Uracil <=> 5,6-Dihydrouracil. 5,6-Dihydrouracil + NAD+ <=> Uracil + NADH + H+ (R00977, EC 1.3.1.1). Catalysed by dihydropyrimidine dehydrogenase (NAD+) subunit PreT: DPH57_14370; dihydropyrimidine dehydrogenase (NAD+) subunit PreA: DPH57_14365.
2. 5,6-Dihydrouracil <=> 3-Ureidopropionate. 5,6-Dihydrouracil + H2O <=> 3-Ureidopropionate (R02269, EC 3.5.2.2). Catalysed by dihydropyrimidinase: hydA (DPH57_14355).
3. 3-Ureidopropionate <=> beta-Alanine. 3-Ureidopropionate + H2O <=> beta-Alanine + CO2 + Ammonia (R00905, EC 3.5.1.6). Catalysed by beta-ureidopropionase / N-carbamoyl-L-amino-acid hydrolase: DPH57_14335, DPH57_14350.
4. New starting compound: Thymine => (R)-5,6-Dihydrothymine. (R)-5,6-Dihydrothymine + NAD+ <=> Thymine + NADH + H+ (R11026, EC 1.3.1.1). Catalysed by dihydropyrimidine dehydrogenase (NAD+) subunit PreT: DPH57_14370; dihydropyrimidine dehydrogenase (NAD+) subunit PreA: DPH57_14365.
5. (R)-5,6-Dihydrothymine => (R)-3-Ureidoisobutyrate. (R)-5,6-Dihydrothymine + H2O <=> (R)-3-Ureidoisobutyrate (R03055, EC 3.5.2.2). Catalysed by dihydropyrimidinase: hydA.
6. (R)-3-Ureidoisobutyrate => (R)-3-Amino-2-methylpropanoate. (R)-3-Ureidoisobutyrate + H2O <=> (R)-3-Amino-2-methylpropanoate + CO2 + Ammonia (R04666, EC 3.5.1.6). Catalysed by beta-ureidopropionase / N-carbamoyl-L-amino-acid hydrolase: DPH57_14335, DPH57_14350.

Further reactions:
Propanoyl-CoA <=> Propenoyl-CoA. Electron-transferring flavoprotein + Propanoyl-CoA <=> Reduced electron-transferring flavoprotein + Propenoyl-CoA (R04432, EC 1.3.8.1). Catalysed by butyryl-CoA dehydrogenase: DPH57_20790.
3-Oxopropanoate => Acetyl-CoA. 3-Oxopropanoate + CoA + NAD+ <=> Acetyl-CoA + CO2 + NADH + H+ (R00705, EC 1.2.1.18, 1.2.1.27). Catalysed by malonate-semialdehyde dehydrogenase (acetylating) / methylmalonate-semialdehyde dehydrogenase: mmsA (DPH57_14375).
3-Oxopropanoate => Acetyl-CoA. 3-Oxopropanoate + CoA + NADP+ <=> Acetyl-CoA + CO2 + NADPH + H+ (R00706, EC 1.2.1.18). Catalysed by malonate-semialdehyde dehydrogenase (acetylating) / methylmalonate-semialdehyde dehydrogenase: mmsA.
3-Oxopropanoate <=> beta-Alanine. L-Alanine + 3-Oxopropanoate <=> Pyruvate + beta-Alanine (R00907, EC 2.6.1.18). Catalysed by beta-alanine--pyruvate transaminase: DPH57_14385.
beta-Alanine => Pantothenate. ATP + (R)-Pantoate + beta-Alanine <=> AMP + Diphosphate + Pantothenate (R02473, EC 6.3.2.1). Catalysed by pantoate--beta-alanine ligase: DPH57_02330.
3-Aminopropanal => beta-Alanine. 3-Aminopropanal + NAD+ + H2O <=> beta-Alanine + NADH + H+ (R00904, EC 1.2.1.3). Catalysed by aldehyde dehydrogenase (NAD+): DPH57_14440, DPH57_24730.
4-Aminobutyraldehyde => 4-Aminobutanoate. 4-Aminobutyraldehyde + NAD+ + H2O <=> 4-Aminobutanoate + NADH + H+ (R02549, EC 1.2.1.3). Catalysed by aldehyde dehydrogenase (NAD+): DPH57_14440, DPH57_24730.

Modules complete in this genome:
Pyrimidine degradation, uracil => beta-alanine, thymine => 3-aminoisobutanoate (M00046)
